Methionine Metabolism in an organism or community that the file does not name
Subsystem of SRR9219895.asm1 (Gibbons-Lab/2021_microbiome_course_data), a genome-scale metabolic model of an organism or community that the file does not name. It holds 25 reactions and 19 genes.
The model file names no subsystems; reactions are grouped by the subsystem or pathway that their identifiers have in BiGG, VMH, KEGG or MetaCyc, so a group may be only a fragment of its pathway.

reaction | equation | compartment | EC | gene rule | PMID
AHSERL2: O acetylhomoserine  thiol  lyase | O Acetyl L homoserine + Hydrogen sulfide => Acetate + H+ + L-Homocysteine | cytosol | 2.5.1.49 | k141_171_3 | -
METB1: Metb1 (rev) | O Acetyl L homoserine + L-Cysteine <=> Acetate + L-Cystathionine + H+ | cytosol | 2.5.1.48 | k141_171_3 | -
CYSTGL: Cystathionine g lyase | L-Cystathionine + H2O => 2-Oxobutanoate + L-Cysteine + Ammonium | cytosol | 4.4.1.1 | k141_13_1 or k141_171_3 | -
SHSL1: O-succinylhomoserine lyase (L-cysteine) | L-Cysteine + O-Succinyl-L-homoserine => L-Cystathionine + H+ + Succinate | cytosol | 2.5.1.48 | k141_13_1 or k141_171_3 | -
CYSTL: Cystathionine b-lyase | L-Cystathionine + H2O => L-Homocysteine + Ammonium + Pyruvate | cytosol | 4.4.1.8 | k141_131_52 or k141_13_1 or k141_154_12 or k141_171_3 | -
AHCi: Adenosylhomocysteinase | S-Adenosyl-L-homocysteine + H2O <=> Adenosine + L-Homocysteine | cytosol | 3.3.1.1 | k141_154_30 | -
CYSTS: Cystathionine beta synthase | L-Homocysteine + L-Serine => L-Cystathionine + H2O | cytosol | 4.2.1.22 | k141_171_4 | -
HCYSMT: Homocysteine S-methyltransferase | S-Adenosyl-L-methionine + L-Homocysteine => S-Adenosyl-L-homocysteine + H+ + L-Methionine | cytosol | 2.1.1.10 | k141_132_44 | -
AHCYSNS: S-adenosylhomocysteine nucleosidase | S-Adenosyl-L-homocysteine + H2O => Adenine + S-Ribosyl-L-homocysteine | cytosol | 3.2.2.9 | k141_154_30 | -
RHCCE: S-ribosylhomocysteine cleavage enzyme | S-Ribosyl-L-homocysteine => 4,5-dihydroxy-2,3-pentanedione + L-Homocysteine | cytosol | 4.4.1.21 | k141_171_2 | -
DHPTDCs: 4,5-dihydroxy-2,3-pentanedione cyclization (spontaneous) | 4,5-dihydroxy-2,3-pentanedione => H2O + 4-hydroxy-5-methyl-3(2H)-furanone | cytosol | - | none (spontaneous) | -
MS_1 | L-Homocysteine + 5 Methyltetrahydropteroyltri L glutamate C25H36N8O12 <=> Tetrahydropteroyltri L glutamate C24H34N8O12 + L-Methionine | cytosol | - | k141_154_19 | -
ARAT: Methionine transaminase | 4-Methylthio-2-oxobutanoate + L-Glutamate <=> 2-Oxoglutarate + H+ + L-Methionine | cytosol | 2.6.1.5, 2.6.1.57 | k141_171_15 | -
METAT: Methionine adenosyltransferase | ATP + H2O + L-Methionine => S-Adenosyl-L-methionine + Phosphate + Diphosphate | cytosol | 2.5.1.6 | k141_173_30 or k141_63_1 or (k141_173_30 and k141_63_1) | -
CYTOM: Cytosine 5 methyltransferase | S-Adenosyl-L-methionine + Cytosine <=> 5-Methylcytosine + S-Adenosyl-L-homocysteine + H+ | cytosol | 2.1.1.37 | - | -
METGL: Methionine g lyase | H2O + L-Methionine => 2-Oxobutanoate + Methanethiol + Ammonium | cytosol | 4.4.1.11 | k141_13_1 or k141_171_3 | -
AHSERL: O acetylhomoserine  thiol  lyase | O Acetyl L homoserine + Methanethiol => Acetate + H+ + L-Methionine | cytosol | 2.5.1.49 | k141_23_17 | -
SHSL2: O succinylhomoserine lyase  H2S | Hydrogen sulfide + O-Succinyl-L-homoserine <=> L-Homocysteine + Succinate + H+ | cytosol | 2.5.1.-, 2.5.1.48 | k141_171_3 | -
SHSL2r: O-succinylhomoserine lyase (H2S) | Hydrogen sulfide + O-Succinyl-L-homoserine <=> H+ + L-Homocysteine + Succinate | cytosol | 2.5.1.-, 2.5.1.48 | k141_171_3 | -
METS: Methionine synthase | 5-Methyltetrahydrofolate + L-Homocysteine => H+ + L-Methionine + 5,6,7,8-Tetrahydrofolate | cytosol | 2.1.1.13 | - | -
ARD_1: Acireductone dioxygenase | 1,2-Dihydroxy-5-(methylthio)pent-1-en-3-one + O2 => 4-Methylthio-2-oxobutanoate + Formate + H+ | cytosol | 1.13.11.54 | - | -
METSOXR1: L-methionine-S-oxide reductase | L-Methionine Sulfoxide + Reduced thioredoxin => H2O + L-Methionine + Oxidized thioredoxin | cytosol | 1.8.4.13, 1.8.4.14 | k141_110_48 or k141_13_10 or k141_33_58 or k141_38_25 or k141_69_11 or k141_87_8 or (k141_110_48 and k141_13_10) or (k141_110_48 and k141_33_58) or (k141_110_48 and k141_38_25) or (k141_110_48 and k141_87_8) | -
METSOXR2: L-methionine-R-sulfoxide reductase | L-methionine-R-sulfoxide + Reduced thioredoxin => H2O + L-Methionine + Oxidized thioredoxin | cytosol | 1.8.4.14 | k141_110_48 or k141_13_10 or k141_38_25 or k141_69_11 or (k141_110_48 and k141_13_10) or (k141_110_48 and k141_38_25) or (k141_110_48 and k141_69_11) | -
HSST: Homoserine O-succinyltransferase | L-Homoserine + Succinyl-CoA => CoA + O-Succinyl-L-homoserine | cytosol | 2.3.1.46 | - | -
SHSL4r: O succinylhomoserine lyase  elimination   reversible | H2O + O-Succinyl-L-homoserine => 2-Oxobutanoate + H+ + Ammonium + Succinate | cytosol | 2.5.1.48, 4.2.99.9 | k141_171_3 | -

Genes: k141_154_30, k141_23_17, k141_171_3, k141_171_15, k141_13_1, k141_131_52, k141_154_12, k141_171_4, k141_132_44, k141_173_30, k141_63_1, k141_110_48, k141_13_10, k141_33_58, k141_38_25, k141_69_11, k141_87_8, k141_154_19, k141_171_2